2-Oxocarboxylic acid metabolism - Methylorubrum extorquens DM4
KEGG pathway mdi01210
Organism: Methylorubrum extorquens DM4 (Prokaryotes > Bacteria > Alphaproteobacteria > Methylorubrum)
Derived from the reference map by orthology, which does not show that the pathway is active here.
Class: Pathway map

[Valine/isoleucine biosynthesis, pyruvate => valine / 2-oxobutanoate => isoleucine (module M00019, complete in this genome)]
1. Pyruvate => (S)-2-Acetolactate. (S)-2-Acetolactate + CO2 <=> 2 Pyruvate (R00226, EC 2.2.1.6). Catalysed by acetolactate synthase I/II/III large subunit: METDI5652, ilvI (METDI5922); acetolactate synthase I/III small subunit: ilvH (METDI5924).
2. (S)-2-Acetolactate <=> 3-Hydroxy-3-methyl-2-oxobutanoic acid (R05071, EC 1.1.1.86). Catalysed by ketol-acid reductoisomerase: ilvC (METDI0158).
3. 3-Hydroxy-3-methyl-2-oxobutanoic acid => (R)-2,3-Dihydroxy-3-methylbutanoate. (R)-2,3-Dihydroxy-3-methylbutanoate + NADP+ <=> 3-Hydroxy-3-methyl-2-oxobutanoic acid + NADPH + H+ (R04440, EC 1.1.1.86). Catalysed by ketol-acid reductoisomerase: ilvC.
Alternative to steps 2-3: (S)-2-Acetolactate => (R)-2,3-Dihydroxy-3-methylbutanoate. (R)-2,3-Dihydroxy-3-methylbutanoate + NADP+ <=> (S)-2-Acetolactate + NADPH + H+ (R04439, EC 1.1.1.86). Catalysed by ketol-acid reductoisomerase: ilvC.
4. (R)-2,3-Dihydroxy-3-methylbutanoate => 3-Methyl-2-oxobutanoic acid. (R)-2,3-Dihydroxy-3-methylbutanoate <=> 3-Methyl-2-oxobutanoic acid + H2O (R04441, EC 4.2.1.9). Catalysed by dihydroxy-acid dehydratase: METDI2716, ilvD (METDI3434).
5. 3-Methyl-2-oxobutanoic acid <=> L-Valine. L-Valine + 2-Oxoglutarate <=> 3-Methyl-2-oxobutanoic acid + L-Glutamate (R01214, EC 2.6.1.42). Catalysed by branched-chain amino acid aminotransferase: METDI3320, METDI4893, METDI5654.
6. New starting compound: 2-Oxobutanoate => (S)-2-Aceto-2-hydroxybutanoate. Pyruvate + 2-Oxobutanoate <=> (S)-2-Aceto-2-hydroxybutanoate + CO2 (R08648, EC 2.2.1.6). Catalysed by acetolactate synthase I/II/III large subunit: METDI5652, ilvI; acetolactate synthase I/III small subunit: ilvH.
7. (S)-2-Aceto-2-hydroxybutanoate <=> (R)-3-Hydroxy-3-methyl-2-oxopentanoate (R05069, EC 1.1.1.86). Catalysed by ketol-acid reductoisomerase: ilvC.
8. (R)-3-Hydroxy-3-methyl-2-oxopentanoate => (R)-2,3-Dihydroxy-3-methylpentanoate. (R)-2,3-Dihydroxy-3-methylpentanoate + NADP+ <=> (R)-3-Hydroxy-3-methyl-2-oxopentanoate + NADPH + H+ (R05068, EC 1.1.1.86). Catalysed by ketol-acid reductoisomerase: ilvC.
9. (R)-2,3-Dihydroxy-3-methylpentanoate => (S)-3-Methyl-2-oxopentanoic acid. (R)-2,3-Dihydroxy-3-methylpentanoate <=> (S)-3-Methyl-2-oxopentanoic acid + H2O (R05070, EC 4.2.1.9). Catalysed by dihydroxy-acid dehydratase: METDI2716, ilvD.
10. (S)-3-Methyl-2-oxopentanoic acid <=> L-Isoleucine. L-Isoleucine + 2-Oxoglutarate <=> (S)-3-Methyl-2-oxopentanoic acid + L-Glutamate (R02199, EC 2.6.1.42). Catalysed by branched-chain amino acid aminotransferase: METDI3320, METDI4893, METDI5654.

[Citrate cycle, first carbon oxidation, oxaloacetate => 2-oxoglutarate (module M00010, complete in this genome)]
1. Oxaloacetate + Acetyl-CoA => Citrate. Citrate + CoA <=> Acetyl-CoA + H2O + Oxaloacetate (R00351, EC 2.3.3.1). Catalysed by citrate synthase: gltA (METDI5733).
2. Citrate => Isocitrate. Citrate <=> cis-Aconitate + H2O (R01325, EC 4.2.1.3). Catalysed by aconitate hydratase A / 2-methylisocitrate dehydratase: acnA (METDI3393). Then: Isocitrate <=> cis-Aconitate + H2O (R01900, EC 4.2.1.3). Catalysed by aconitate hydratase A / 2-methylisocitrate dehydratase: acnA. Alternatively: Citrate <=> Isocitrate (R01324, EC 4.2.1.3). Catalysed by aconitate hydratase A / 2-methylisocitrate dehydratase: acnA.
3. Isocitrate => 2-Oxoglutarate. Isocitrate + NADP+ <=> Oxalosuccinate + NADPH + H+ (R01899, EC 1.1.1.42). Catalysed by isocitrate dehydrogenase: icd (METDI3925). Then: Oxalosuccinate <=> 2-Oxoglutarate + CO2 (R00268, EC 1.1.1.42). Catalysed by isocitrate dehydrogenase: icd. Alternatively: Isocitrate + NADP+ <=> 2-Oxoglutarate + CO2 + NADPH + H+ (R00267, EC 1.1.1.42). Catalysed by isocitrate dehydrogenase: icd.

[Ornithine biosynthesis, glutamate => ornithine (module M00028, complete in this genome)]
1. L-Glutamate => N-Acetyl-L-glutamate. Acetyl-CoA + L-Glutamate <=> CoA + N-Acetyl-L-glutamate (R00259, EC 2.3.1.1). Catalysed by glutamate N-acetyltransferase / amino-acid N-acetyltransferase: argJ (METDI0188).
2. N-Acetyl-L-glutamate => N-Acetyl-L-glutamate 5-phosphate. ATP + N-Acetyl-L-glutamate <=> ADP + N-Acetyl-L-glutamate 5-phosphate (R02649, EC 2.7.2.8). Catalysed by acetylglutamate kinase: argB (METDI3124).
3. N-Acetyl-L-glutamate 5-phosphate => N-Acetyl-L-glutamate 5-semialdehyde. N-Acetyl-L-glutamate 5-semialdehyde + Orthophosphate + NADP+ <=> N-Acetyl-L-glutamate 5-phosphate + NADPH + H+ (R03443, EC 1.2.1.38). Catalysed by N-acetyl-gamma-glutamyl-phosphate reductase: argC (METDI5512).
4. N-Acetyl-L-glutamate 5-semialdehyde => N-Acetylornithine. N-Acetylornithine + 2-Oxoglutarate <=> N-Acetyl-L-glutamate 5-semialdehyde + L-Glutamate (R02283, EC 2.6.1.11). Catalysed by acetylornithine/N-succinyldiaminopimelate aminotransferase: argD (METDI5069).
5. N-Acetylornithine => L-Ornithine. N-Acetylornithine + H2O <=> Acetate + L-Ornithine (R00669, EC 3.5.1.16). Catalysed by acetylornithine deacetylase: argE (METDI0434). Alternatively: N-Acetylornithine + L-Glutamate <=> L-Ornithine + N-Acetyl-L-glutamate (R02282, EC 2.3.1.35). Catalysed by glutamate N-acetyltransferase / amino-acid N-acetyltransferase: argJ.

[Leucine biosynthesis, 2-oxoisovalerate => 2-oxoisocaproate (module M00432, complete in this genome)]
1. 3-Methyl-2-oxobutanoic acid + Acetyl-CoA => alpha-Isopropylmalate. alpha-Isopropylmalate + CoA <=> Acetyl-CoA + 3-Methyl-2-oxobutanoic acid + H2O (R01213, EC 2.3.3.13). Catalysed by 2-isopropylmalate synthase: leuA (METDI3433).
2. alpha-Isopropylmalate => (2R,3S)-3-Isopropylmalate. alpha-Isopropylmalate <=> 2-Isopropylmaleate + H2O (R03968, EC 4.2.1.33). Catalysed by 3-isopropylmalate/(R)-2-methylmalate dehydratase large subunit: leuC (METDI5398); 3-isopropylmalate/(R)-2-methylmalate dehydratase small subunit: leuD (METDI0169). Then: (2R,3S)-3-Isopropylmalate <=> 2-Isopropylmaleate + H2O (R04001, EC 4.2.1.33). Catalysed by 3-isopropylmalate/(R)-2-methylmalate dehydratase large subunit: leuC; 3-isopropylmalate/(R)-2-methylmalate dehydratase small subunit: leuD.
3. (2R,3S)-3-Isopropylmalate => 4-Methyl-2-oxopentanoate. (2R,3S)-3-Isopropylmalate + NAD+ <=> (2S)-2-Isopropyl-3-oxosuccinate + NADH + H+ (R04426, EC 1.1.1.85). Catalysed by 3-isopropylmalate dehydrogenase: leuB (METDI3254). Then: 4-Methyl-2-oxopentanoate + CO2 <=> (2S)-2-Isopropyl-3-oxosuccinate (R01652). Non-enzymatic.

[Isoleucine biosynthesis, pyruvate => 2-oxobutanoate (module M00535, partly present)]
1. Pyruvate => (R)-2-Methylmalate. Reaction R07399. No gene is listed for this step.
2. (R)-2-Methylmalate => 2-Methylmaleate. (R)-2-Methylmalate <=> 2-Methylmaleate + H2O (R03896, EC 4.2.1.35). Catalysed by 3-isopropylmalate/(R)-2-methylmalate dehydratase large subunit: leuC; 3-isopropylmalate/(R)-2-methylmalate dehydratase small subunit: leuD.
3. 2-Methylmaleate => D-erythro-3-Methylmalate. 2-Methylmaleate + H2O <=> D-erythro-3-Methylmalate (R03898, EC 4.2.1.35). Catalysed by 3-isopropylmalate/(R)-2-methylmalate dehydratase large subunit: leuC; 3-isopropylmalate/(R)-2-methylmalate dehydratase small subunit: leuD.
4. D-erythro-3-Methylmalate => 2-Oxobutanoate. 2-Oxobutanoate + CO2 + NADH + H+ <=> D-erythro-3-Methylmalate + NAD+ (R00994, EC 1.1.1.85). Catalysed by 3-isopropylmalate dehydrogenase: leuB.

[Further reactions]
L-Aspartate => 4-Phospho-L-aspartate. ATP + L-Aspartate <=> ADP + 4-Phospho-L-aspartate (R00480, EC 2.7.2.4). Catalysed by aspartate kinase: ask (METDI1104).
4-Phospho-L-aspartate => L-Aspartate 4-semialdehyde. L-Aspartate 4-semialdehyde + Orthophosphate + NADP+ <=> 4-Phospho-L-aspartate + NADPH + H+ (R02291, EC 1.2.1.11). Catalysed by aspartate-semialdehyde dehydrogenase: asdB (METDI3465).
Links 2-Oxoglutarate + L-Phenylalanine and L-Glutamate + Phenylpyruvate. L-Phenylalanine + 2-Oxoglutarate <=> Phenylpyruvate + L-Glutamate (R00694, EC 2.6.1.1). Catalysed by aspartate aminotransferase: aatA (METDI2836).
Links 2-Oxoglutarate + L-Tyrosine and L-Glutamate + 3-(4-Hydroxyphenyl)pyruvate. L-Tyrosine + 2-Oxoglutarate <=> 3-(4-Hydroxyphenyl)pyruvate + L-Glutamate (R00734, EC 2.6.1.1). Catalysed by aspartate aminotransferase: aatA.
2-Oxoglutarate => Succinyl-CoA. 2-Oxoglutarate + CoA + NAD+ <=> Succinyl-CoA + CO2 + NADH + H+ (R08549, EC 1.2.1.105). Catalysed by 2-oxoglutarate dehydrogenase E1 component: sucA (METDI2314); dihydrolipoyl dehydrogenase: lpd (METDI2316), lpd (METDI3557), METDI5075; 2-oxoglutarate dehydrogenase E2 component (dihydrolipoamide succinyltransferase): sucB (METDI2315).
2-Oxoadipate => Glutaryl-CoA. 2-Oxoadipate + CoA + NAD+ <=> Glutaryl-CoA + CO2 + NADH + H+ (R01933, EC 1.2.1.-). Catalysed by dihydrolipoyl dehydrogenase: lpd, METDI5075; 2-oxoglutarate dehydrogenase E2 component (dihydrolipoamide succinyltransferase): sucB.
Pyruvate => Acetyl-CoA. Pyruvate + CoA + NAD+ <=> Acetyl-CoA + CO2 + NADH + H+ (R00209, EC 1.2.1.104). Catalysed by pyruvate dehydrogenase E1 component subunit alpha: pdhA (METDI3553); pyruvate dehydrogenase E1 component subunit beta: pdhB (METDI3554); dihydrolipoyl dehydrogenase: lpd, METDI5075; pyruvate dehydrogenase E2 component (dihydrolipoyllysine-residue acetyltransferase): pdhC (METDI3556).
3-Methyl-2-oxobutanoic acid => 2-Methylpropanoyl-CoA. 3-Methyl-2-oxobutanoic acid + CoA + NAD+ <=> 2-Methylpropanoyl-CoA + CO2 + NADH + H+ (R01210, EC 1.2.1.25). Catalysed by dihydrolipoyl dehydrogenase: lpd, METDI5075.
2-Oxobutanoate <=> (S)-2-Aminobutanoate. (S)-2-Aminobutanoate + 2-Oxoglutarate <=> 2-Oxobutanoate + L-Glutamate (R10991, EC 2.6.1.42). Catalysed by branched-chain amino acid aminotransferase: METDI3320, METDI4893, METDI5654.
(S)-3-Methyl-2-oxopentanoic acid => (S)-2-Methylbutanoyl-CoA. (S)-3-Methyl-2-oxopentanoic acid + CoA + NAD+ <=> (S)-2-Methylbutanoyl-CoA + CO2 + NADH + H+ (R03171, EC 1.2.1.25). Catalysed by dihydrolipoyl dehydrogenase: lpd, METDI5075.
Oxaloacetate <=> L-Aspartate. L-Aspartate + 2-Oxoglutarate <=> Oxaloacetate + L-Glutamate (R00355, EC 2.6.1.1). Catalysed by aspartate aminotransferase: aatA.
alpha-Isopropylmalate => (2R,3S)-3-Isopropylmalate. (2R,3S)-3-Isopropylmalate <=> alpha-Isopropylmalate (R10170, EC 4.2.1.33). Catalysed by 3-isopropylmalate/(R)-2-methylmalate dehydratase large subunit: leuC; 3-isopropylmalate/(R)-2-methylmalate dehydratase small subunit: leuD.
(2R,3S)-3-Isopropylmalate => 4-Methyl-2-oxopentanoate. (2R,3S)-3-Isopropylmalate + NAD+ <=> 4-Methyl-2-oxopentanoate + CO2 + NADH + H+ (R10052, EC 1.1.1.85). Catalysed by 3-isopropylmalate dehydrogenase: leuB.
4-Methyl-2-oxopentanoate <=> L-Leucine. L-Leucine + 2-Oxoglutarate <=> 4-Methyl-2-oxopentanoate + L-Glutamate (R01090, EC 2.6.1.42). Catalysed by branched-chain amino acid aminotransferase: METDI3320, METDI4893, METDI5654.
4-Methyl-2-oxopentanoate => 3-Methylbutanoyl-CoA. 4-Methyl-2-oxopentanoate + CoA + NAD+ <=> 3-Methylbutanoyl-CoA + CO2 + NADH + H+ (R01651, EC 1.2.1.25). Catalysed by dihydrolipoyl dehydrogenase: lpd, METDI5075.
L-Alanine <=> Pyruvate. L-Alanine + Glyoxylate <=> Pyruvate + Glycine (R00369, EC 2.6.1.44). Catalysed by alanine-glyoxylate transaminase / serine-glyoxylate transaminase / serine-pyruvate transaminase: sga (METDI2478), sga (METDI5202).
2-(2'-Methylthio)ethylmalic acid <=> 3-(2'-Methylthio)ethylmalic acid (R08620, EC 4.2.1.170). Catalysed by 3-isopropylmalate/(R)-2-methylmalate dehydratase large subunit: leuC.
Links 2-Oxo-5-methylthiopentanoic acid and Homomethionine. 2-Oxo-5-methylthiopentanoic acid + L-Amino acid <=> Homomethionine + 2-Oxo acid (R08622, EC 2.6.1.-). Catalysed by branched-chain amino acid aminotransferase: METDI3320, METDI4893, METDI5654.
2-(3'-Methylthio)propylmalic acid <=> 3-(3'-Methylthio)propylmalic acid (R08624, EC 4.2.1.170). Catalysed by 3-isopropylmalate/(R)-2-methylmalate dehydratase large subunit: leuC.
Links 2-Oxo-6-methylthiohexanoic acid and Dihomomethionine. 2-Oxo-6-methylthiohexanoic acid + L-Amino acid <=> Dihomomethionine + 2-Oxo acid (R08626, EC 2.6.1.-). Catalysed by branched-chain amino acid aminotransferase: METDI3320, METDI4893, METDI5654.
2-(4'-Methylthio)butylmalic acid <=> 3-(4'-Methylthio)butylmalic acid (R08628, EC 4.2.1.170). Catalysed by 3-isopropylmalate/(R)-2-methylmalate dehydratase large subunit: leuC.
2-(5'-Methylthio)pentylmalic acid <=> 3-(5'-Methylthio)pentylmalic acid (R08634, EC 4.2.1.170). Catalysed by 3-isopropylmalate/(R)-2-methylmalate dehydratase large subunit: leuC.
2-(6'-Methylthio)hexylmalic acid <=> 3-(6'-Methylthio)hexylmalic acid (R08641, EC 4.2.1.170). Catalysed by 3-isopropylmalate/(R)-2-methylmalate dehydratase large subunit: leuC.
2-(7'-Methylthio)heptylmalic acid <=> 3-(7'-Methylthio)heptylmalic acid (R08645, EC 4.2.1.170). Catalysed by 3-isopropylmalate/(R)-2-methylmalate dehydratase large subunit: leuC.

[Modules complete in this genome]
Valine/isoleucine biosynthesis, pyruvate => valine / 2-oxobutanoate => isoleucine (M00019)
Ornithine biosynthesis, glutamate => ornithine (M00028)
Citrate cycle, first carbon oxidation, oxaloacetate => 2-oxoglutarate (M00010)
Citrate cycle, second carbon oxidation, 2-oxoglutarate => oxaloacetate (M00011)
Leucine biosynthesis, 2-oxoisovalerate => 2-oxoisocaproate (M00432)
Pyruvate oxidation, pyruvate => acetyl-CoA (M00307)
